A KEGG organism pathway
Organism: Actinomyces israelii (Prokaryotes > Bacteria > Actinomycetota > Actinomyces)
Derived from the reference map by orthology, which does not show that the pathway is active here.

Reaction sequence 1:
1) Nitrate => Nitrite. Nitrite + Acceptor + H2O <=> Nitrate + Reduced acceptor (R00798, EC 1.7.99.-). Catalysed by nitrate reductase / nitrite oxidoreductase, alpha subunit: narG (AIF0345_0906); nitrate reductase / nitrite oxidoreductase, beta subunit: narH (AIF0345_0905); nitrate reductase gamma subunit: narX (AIF0345_0903). Alternatively: Nitrate + Hydroquinone <=> Nitrite + Quinone + H2O (R09497, EC 1.7.5.1). Catalysed by nitrate reductase / nitrite oxidoreductase, alpha subunit: narG; nitrate reductase / nitrite oxidoreductase, beta subunit: narH; nitrate reductase gamma subunit: narX.
2) Nitrite => Ammonia. Ammonia + 2 H2O + 6 Ferricytochrome c <=> Nitrite + 6 Ferrocytochrome c + 6 H+ (R05712, EC 1.7.2.2). Catalysed by nitrite reductase (cytochrome c-552): nrfA (AIF0345_2908); cytochrome c nitrite reductase small subunit: nrfH (AIF0345_2909).

Name of this pathway: Nitrogen cycle - Actinomyces israelii
KEGG pathway air01310
Class: Pathway map

Modules complete in this genome:
* Dissimilatory nitrate reduction, nitrate => ammonia (M00530)
